Pathway: Fatty acid metabolism - Ehrlichia ruminantium Welgevonden (South Africa)
KEGG pathway eru01212
Organism: Ehrlichia ruminantium Welgevonden (South Africa) (Prokaryotes > Bacteria > Alphaproteobacteria > Ehrlichia)
The steps and any description are KEGG's general ones. This genome's genes are matched to them by orthology.
Class: Pathway map

[Fatty acid biosynthesis, elongation (module M00083, complete in this genome)]
1) Acetyl-[acyl-carrier protein] + Malonyl-[acyl-carrier protein] => Acetoacetyl-[acp]. Acetyl-[acyl-carrier protein] + Malonyl-[acyl-carrier protein] <=> Acetoacetyl-[acp] + CO2 + Acyl-carrier protein (R04355, EC 2.3.1.179). Catalysed by 3-oxoacyl-[acyl-carrier-protein] synthase II: fabF (Erum2150).
2) Acetoacetyl-[acp] => (3R)-3-Hydroxybutanoyl-[acyl-carrier protein]. (3R)-3-Hydroxybutanoyl-[acyl-carrier protein] + NADP+ <=> Acetoacetyl-[acp] + NADPH + H+ (R04533, EC 1.1.1.100). Catalysed by 3-oxoacyl-[acyl-carrier protein] reductase: fabG (Erum3840).
3) (3R)-3-Hydroxybutanoyl-[acyl-carrier protein] => But-2-enoyl-[acyl-carrier protein]. (3R)-3-Hydroxybutanoyl-[acyl-carrier protein] <=> But-2-enoyl-[acyl-carrier protein] + H2O (R04428, EC 4.2.1.59). Catalysed by 3-hydroxyacyl-[acyl-carrier-protein] dehydratase: fabZ (Erum8280).
4) But-2-enoyl-[acyl-carrier protein] => Butyryl-[acp]. Butyryl-[acp] + NAD+ <=> But-2-enoyl-[acyl-carrier protein] + NADH + H+ (R04429, EC 1.3.1.9). Catalysed by enoyl-[acyl-carrier protein] reductase I: fabI (Erum2860); enoyl-[acyl-carrier protein] reductase II: Erum1560. Alternatively: Butyryl-[acp] + NADP+ <=> But-2-enoyl-[acyl-carrier protein] + NADPH + H+ (R04430, EC 1.3.1.10). Catalysed by enoyl-[acyl-carrier protein] reductase I: fabI.
5) Butyryl-[acp] + Malonyl-[acyl-carrier protein] => 3-Oxohexanoyl-[acp]. Butyryl-[acp] + Malonyl-[acyl-carrier protein] <=> 3-Oxohexanoyl-[acp] + CO2 + Acyl-carrier protein (R04952, EC 2.3.1.179). Catalysed by 3-oxoacyl-[acyl-carrier-protein] synthase II: fabF.
6) 3-Oxohexanoyl-[acp] => (3R)-3-Hydroxyhexanoyl-[acyl-carrier protein]. (3R)-3-Hydroxyhexanoyl-[acyl-carrier protein] + NADP+ <=> 3-Oxohexanoyl-[acp] + NADPH + H+ (R04953, EC 1.1.1.100). Catalysed by 3-oxoacyl-[acyl-carrier protein] reductase: fabG.
7) (3R)-3-Hydroxyhexanoyl-[acyl-carrier protein] => trans-Hex-2-enoyl-[acp]. (3R)-3-Hydroxyhexanoyl-[acyl-carrier protein] <=> trans-Hex-2-enoyl-[acp] + H2O (R04954, EC 4.2.1.59). Catalysed by 3-hydroxyacyl-[acyl-carrier-protein] dehydratase: fabZ.
8) trans-Hex-2-enoyl-[acp] => Hexanoyl-[acp]. Hexanoyl-[acp] + NAD+ <=> trans-Hex-2-enoyl-[acp] + NADH + H+ (R04955, EC 1.3.1.9). Catalysed by enoyl-[acyl-carrier protein] reductase I: fabI; enoyl-[acyl-carrier protein] reductase II: Erum1560. Alternatively: Hexanoyl-[acp] + NADP+ <=> trans-Hex-2-enoyl-[acp] + NADPH + H+ (R04956, EC 1.3.1.10). Catalysed by enoyl-[acyl-carrier protein] reductase I: fabI.
9) Hexanoyl-[acp] + Malonyl-[acyl-carrier protein] => 3-Oxooctanoyl-[acp]. Hexanoyl-[acp] + Malonyl-[acyl-carrier protein] <=> 3-Oxooctanoyl-[acp] + CO2 + Acyl-carrier protein (R04957, EC 2.3.1.179). Catalysed by 3-oxoacyl-[acyl-carrier-protein] synthase II: fabF.
10) 3-Oxooctanoyl-[acp] => (3R)-3-Hydroxyoctanoyl-[acyl-carrier protein]. (3R)-3-Hydroxyoctanoyl-[acyl-carrier protein] + NADP+ <=> 3-Oxooctanoyl-[acp] + NADPH + H+ (R04536, EC 1.1.1.100). Catalysed by 3-oxoacyl-[acyl-carrier protein] reductase: fabG.
11) (3R)-3-Hydroxyoctanoyl-[acyl-carrier protein] => trans-Oct-2-enoyl-[acp]. (3R)-3-Hydroxyoctanoyl-[acyl-carrier protein] <=> trans-Oct-2-enoyl-[acp] + H2O (R04537, EC 4.2.1.59). Catalysed by 3-hydroxyacyl-[acyl-carrier-protein] dehydratase: fabZ.
12) trans-Oct-2-enoyl-[acp] => Octanoyl-[acp]. Octanoyl-[acp] + NAD+ <=> trans-Oct-2-enoyl-[acp] + NADH + H+ (R04958, EC 1.3.1.9). Catalysed by enoyl-[acyl-carrier protein] reductase I: fabI; enoyl-[acyl-carrier protein] reductase II: Erum1560. Alternatively: Octanoyl-[acp] + NADP+ <=> trans-Oct-2-enoyl-[acp] + NADPH + H+ (R04959, EC 1.3.1.10). Catalysed by enoyl-[acyl-carrier protein] reductase I: fabI.
13) Octanoyl-[acp] + Malonyl-[acyl-carrier protein] => 3-Oxodecanoyl-[acp]. Octanoyl-[acp] + Malonyl-[acyl-carrier protein] <=> 3-Oxodecanoyl-[acp] + CO2 + Acyl-carrier protein (R04960, EC 2.3.1.179). Catalysed by 3-oxoacyl-[acyl-carrier-protein] synthase II: fabF.
14) 3-Oxodecanoyl-[acp] => (3R)-3-Hydroxydecanoyl-[acyl-carrier protein]. (3R)-3-Hydroxydecanoyl-[acyl-carrier protein] + NADP+ <=> 3-Oxodecanoyl-[acp] + NADPH (R04534, EC 1.1.1.100). Catalysed by 3-oxoacyl-[acyl-carrier protein] reductase: fabG.
15) (3R)-3-Hydroxydecanoyl-[acyl-carrier protein] => trans-Dec-2-enoyl-[acp]. (3R)-3-Hydroxydecanoyl-[acyl-carrier protein] <=> trans-Dec-2-enoyl-[acp] + H2O (R04535, EC 4.2.1.59). Catalysed by 3-hydroxyacyl-[acyl-carrier-protein] dehydratase: fabZ.
16) trans-Dec-2-enoyl-[acp] => Decanoyl-[acp]. Decanoyl-[acp] + NAD+ <=> trans-Dec-2-enoyl-[acp] + NADH + H+ (R04961, EC 1.3.1.9). Catalysed by enoyl-[acyl-carrier protein] reductase I: fabI; enoyl-[acyl-carrier protein] reductase II: Erum1560. Alternatively: Decanoyl-[acp] + NADP+ <=> trans-Dec-2-enoyl-[acp] + NADPH + H+ (R04962, EC 1.3.1.10). Catalysed by enoyl-[acyl-carrier protein] reductase I: fabI.
17) Decanoyl-[acp] + Malonyl-[acyl-carrier protein] => 3-Oxododecanoyl-[acp]. Decanoyl-[acp] + Malonyl-[acyl-carrier protein] <=> 3-Oxododecanoyl-[acp] + CO2 + Acyl-carrier protein (R04963, EC 2.3.1.179). Catalysed by 3-oxoacyl-[acyl-carrier-protein] synthase II: fabF.
18) 3-Oxododecanoyl-[acp] => (3R)-3-Hydroxydodecanoyl-[acyl-carrier protein]. (3R)-3-Hydroxydodecanoyl-[acyl-carrier protein] + NADP+ <=> 3-Oxododecanoyl-[acp] + NADPH + H+ (R04964, EC 1.1.1.100). Catalysed by 3-oxoacyl-[acyl-carrier protein] reductase: fabG.
19) (3R)-3-Hydroxydodecanoyl-[acyl-carrier protein] => trans-Dodec-2-enoyl-[acp]. (3R)-3-Hydroxydodecanoyl-[acyl-carrier protein] <=> trans-Dodec-2-enoyl-[acp] + H2O (R04965, EC 4.2.1.59). Catalysed by 3-hydroxyacyl-[acyl-carrier-protein] dehydratase: fabZ.
20) trans-Dodec-2-enoyl-[acp] => Dodecanoyl-[acyl-carrier protein]. Dodecanoyl-[acyl-carrier protein] + NAD+ <=> trans-Dodec-2-enoyl-[acp] + NADH + H+ (R04724, EC 1.3.1.9). Catalysed by enoyl-[acyl-carrier protein] reductase I: fabI; enoyl-[acyl-carrier protein] reductase II: Erum1560. Alternatively: Dodecanoyl-[acyl-carrier protein] + NADP+ <=> trans-Dodec-2-enoyl-[acp] + NADPH + H+ (R04725, EC 1.3.1.10). Catalysed by enoyl-[acyl-carrier protein] reductase I: fabI.
21) Dodecanoyl-[acyl-carrier protein] + Malonyl-[acyl-carrier protein] => 3-Oxotetradecanoyl-[acp]. Dodecanoyl-[acyl-carrier protein] + Malonyl-[acyl-carrier protein] <=> 3-Oxotetradecanoyl-[acp] + CO2 + Acyl-carrier protein (R04726, EC 2.3.1.179). Catalysed by 3-oxoacyl-[acyl-carrier-protein] synthase II: fabF.
22) 3-Oxotetradecanoyl-[acp] => (3R)-3-Hydroxytetradecanoyl-[acyl-carrier protein]. (3R)-3-Hydroxytetradecanoyl-[acyl-carrier protein] + NADP+ <=> 3-Oxotetradecanoyl-[acp] + NADPH + H+ (R04566, EC 1.1.1.100). Catalysed by 3-oxoacyl-[acyl-carrier protein] reductase: fabG.
23) (3R)-3-Hydroxytetradecanoyl-[acyl-carrier protein] => trans-Tetradec-2-enoyl-[acp]. (3R)-3-Hydroxytetradecanoyl-[acyl-carrier protein] <=> trans-Tetradec-2-enoyl-[acp] + H2O (R04568, EC 4.2.1.59). Catalysed by 3-hydroxyacyl-[acyl-carrier-protein] dehydratase: fabZ.
24) trans-Tetradec-2-enoyl-[acp] => Tetradecanoyl-[acp]. Tetradecanoyl-[acp] + NAD+ <=> trans-Tetradec-2-enoyl-[acp] + NADH + H+ (R04966, EC 1.3.1.9). Catalysed by enoyl-[acyl-carrier protein] reductase I: fabI; enoyl-[acyl-carrier protein] reductase II: Erum1560. Alternatively: Tetradecanoyl-[acp] + NADP+ <=> trans-Tetradec-2-enoyl-[acp] + NADPH + H+ (R04967, EC 1.3.1.10). Catalysed by enoyl-[acyl-carrier protein] reductase I: fabI.
25) Tetradecanoyl-[acp] + Malonyl-[acyl-carrier protein] => 3-Oxohexadecanoyl-[acp]. Tetradecanoyl-[acp] + Malonyl-[acyl-carrier protein] <=> 3-Oxohexadecanoyl-[acp] + CO2 + Acyl-carrier protein (R04968, EC 2.3.1.179). Catalysed by 3-oxoacyl-[acyl-carrier-protein] synthase II: fabF.
26) 3-Oxohexadecanoyl-[acp] => (3R)-3-Hydroxypalmitoyl-[acyl-carrier protein]. (3R)-3-Hydroxypalmitoyl-[acyl-carrier protein] + NADP+ <=> 3-Oxohexadecanoyl-[acp] + NADPH + H+ (R04543, EC 1.1.1.100). Catalysed by 3-oxoacyl-[acyl-carrier protein] reductase: fabG.
27) (3R)-3-Hydroxypalmitoyl-[acyl-carrier protein] => trans-Hexadec-2-enoyl-[acp]. (3R)-3-Hydroxypalmitoyl-[acyl-carrier protein] <=> trans-Hexadec-2-enoyl-[acp] + H2O (R04544, EC 4.2.1.59). Catalysed by 3-hydroxyacyl-[acyl-carrier-protein] dehydratase: fabZ.
28) trans-Hexadec-2-enoyl-[acp] => Hexadecanoyl-[acp]. Hexadecanoyl-[acp] + NAD+ <=> trans-Hexadec-2-enoyl-[acp] + NADH + H+ (R04969, EC 1.3.1.9). Catalysed by enoyl-[acyl-carrier protein] reductase I: fabI; enoyl-[acyl-carrier protein] reductase II: Erum1560. Alternatively: Hexadecanoyl-[acp] + NADP+ <=> trans-Hexadec-2-enoyl-[acp] + NADPH + H+ (R04970, EC 1.3.1.10). Catalysed by enoyl-[acyl-carrier protein] reductase I: fabI.

[Fatty acid biosynthesis, initiation (module M00082, partly present)]
1) Acetyl-CoA => Malonyl-CoA. Reaction R00742. No gene is listed for this step.
2) Malonyl-CoA => Malonyl-[acyl-carrier protein]. Malonyl-CoA + Acyl-carrier protein <=> CoA + Malonyl-[acyl-carrier protein] (R01626, EC 2.3.1.39). Catalysed by [acyl-carrier-protein] S-malonyltransferase: probable_fabD (Erum7470).
3) From the substrate of step 1: Acetyl-CoA => Acetyl-[acyl-carrier protein]. Reaction R01624. No gene is listed for this step.
4) Acetyl-[acyl-carrier protein] + Malonyl-[acyl-carrier protein] => Acetoacetyl-[acp]. Reaction R04355 (fabF), as in step 1 of module M00083.
* Alternative to steps 3-4: Acetyl-CoA + Malonyl-[acyl-carrier protein] => Acetoacetyl-[acp]. Acetyl-CoA + Malonyl-[acyl-carrier protein] <=> Acetoacetyl-[acp] + CoA + CO2 (R10707, EC 2.3.1.180). Catalysed by 3-oxoacyl-[acyl-carrier-protein] synthase III: fabH (Erum5720).

[Further reactions]
* (S)-3-Hydroxyhexadecanoyl-CoA <=> 3-Oxopalmitoyl-CoA. (S)-3-Hydroxyhexadecanoyl-CoA + NAD+ <=> 3-Oxopalmitoyl-CoA + NADH + H+ (R04737, EC 1.1.1.35). Catalysed by 3-hydroxyacyl-CoA dehydrogenase: Erum4350.
* (S)-3-Hydroxytetradecanoyl-CoA <=> 3-Oxotetradecanoyl-CoA. (S)-3-Hydroxytetradecanoyl-CoA + NAD+ <=> 3-Oxotetradecanoyl-CoA + NADH (R04739, EC 1.1.1.35). Catalysed by 3-hydroxyacyl-CoA dehydrogenase: Erum4350.
* (S)-3-Hydroxydodecanoyl-CoA <=> 3-Oxododecanoyl-CoA. (S)-3-Hydroxydodecanoyl-CoA + NAD+ <=> 3-Oxododecanoyl-CoA + NADH + H+ (R04741, EC 1.1.1.35). Catalysed by 3-hydroxyacyl-CoA dehydrogenase: Erum4350.
* (S)-Hydroxydecanoyl-CoA <=> 3-Oxodecanoyl-CoA. (S)-Hydroxydecanoyl-CoA + NAD+ <=> 3-Oxodecanoyl-CoA + NADH + H+ (R04743, EC 1.1.1.35). Catalysed by 3-hydroxyacyl-CoA dehydrogenase: Erum4350.
* (S)-3-Hydroxyoctanoyl-CoA <=> 3-Oxooctanoyl-CoA. (S)-3-Hydroxyoctanoyl-CoA + NAD+ <=> 3-Oxooctanoyl-CoA + NADH + H+ (R04745, EC 1.1.1.35). Catalysed by 3-hydroxyacyl-CoA dehydrogenase: Erum4350.
* (S)-Hydroxyhexanoyl-CoA <=> 3-Oxohexanoyl-CoA. (S)-Hydroxyhexanoyl-CoA + NAD+ <=> 3-Oxohexanoyl-CoA + NADH + H+ (R04748, EC 1.1.1.35). Catalysed by 3-hydroxyacyl-CoA dehydrogenase: Erum4350.
* (S)-3-Hydroxybutanoyl-CoA <=> Acetoacetyl-CoA. (S)-3-Hydroxybutanoyl-CoA + NAD+ <=> Acetoacetyl-CoA + NADH + H+ (R01975, EC 1.1.1.35). Catalysed by 3-hydroxyacyl-CoA dehydrogenase: Erum4350.
* Hexadecanoyl-[acp] => 3-Oxostearoyl-[acp]. Hexadecanoyl-[acp] + Malonyl-[acyl-carrier protein] <=> 3-Oxostearoyl-[acp] + Acyl-carrier protein + CO2 (R07762, EC 2.3.1.179). Catalysed by 3-oxoacyl-[acyl-carrier-protein] synthase II: fabF.
* 3-Oxostearoyl-[acp] => (3R)-3-Hydroxyoctadecanoyl-[acyl-carrier protein]. 3-Oxostearoyl-[acp] + NADPH + H+ <=> (3R)-3-Hydroxyoctadecanoyl-[acyl-carrier protein] + NADP+ (R07763, EC 1.1.1.100). Catalysed by 3-oxoacyl-[acyl-carrier protein] reductase: fabG.
* (3R)-3-Hydroxyoctadecanoyl-[acyl-carrier protein] => (2E)-Octadecenoyl-[acp]. (3R)-3-Hydroxyoctadecanoyl-[acyl-carrier protein] <=> (2E)-Octadecenoyl-[acp] + H2O (R07764, EC 2.3.1.-, 4.2.1.-). Catalysed by 3-hydroxyacyl-[acyl-carrier-protein] dehydratase: fabZ.
* (2E)-Octadecenoyl-[acp] => Octadecanoyl-[acyl-carrier protein]. (2E)-Octadecenoyl-[acp] + NADH + H+ <=> Octadecanoyl-[acyl-carrier protein] + NAD+ (R07765, EC 1.3.1.9). Catalysed by enoyl-[acyl-carrier protein] reductase I: fabI; enoyl-[acyl-carrier protein] reductase II: Erum1560.

[Modules complete in this genome]
* Fatty acid biosynthesis, elongation (M00083)
